Pathway: Arginine and proline metabolism - Shewanella sp. Arc9-LZ
KEGG pathway shea00330
Organism: Shewanella sp. Arc9-LZ (Prokaryotes > Bacteria > other Gammaproteobacteria > Shewanella)
The steps and any description are KEGG's general ones. This genome's genes are matched to them by orthology.
Class: Metabolism > Amino acid metabolism

## Proline biosynthesis, glutamate => proline (module M00015, complete in this genome)
(1) L-Glutamate => L-Glutamyl 5-phosphate. ATP + L-Glutamate <=> ADP + L-Glutamyl 5-phosphate (R00239, EC 2.7.2.11). Catalysed by glutamate 5-kinase: proB (GUY17_04175), proB (GUY17_05215).
(2) L-Glutamyl 5-phosphate => L-Glutamate 5-semialdehyde. L-Glutamate 5-semialdehyde + Orthophosphate + NADP+ <=> L-Glutamyl 5-phosphate + NADPH + H+ (R03313, EC 1.2.1.41). Catalysed by glutamate-5-semialdehyde dehydrogenase: GUY17_04170, GUY17_05220.
(3) L-Glutamate 5-semialdehyde <=> (S)-1-Pyrroline-5-carboxylate. L-Glutamate 5-semialdehyde <=> (S)-1-Pyrroline-5-carboxylate + H2O (R03314). Non-enzymatic.
(4) (S)-1-Pyrroline-5-carboxylate <=> L-Proline. L-Proline + NADP+ <=> (S)-1-Pyrroline-5-carboxylate + NADPH + H+ (R01251, EC 1.5.1.2). Catalysed by pyrroline-5-carboxylate reductase: GUY17_04165, GUY17_15345.

## Proline degradation, proline => glutamate (module M00970, complete in this genome)
(1) L-Proline => (S)-1-Pyrroline-5-carboxylate. L-Proline + Quinone <=> (S)-1-Pyrroline-5-carboxylate + Hydroquinone (R01253, EC 1.5.5.2). Catalysed by RHH-type transcriptional regulator, proline utilization regulon repressor / proline dehydrogenase / delta 1-pyrroline-5-carboxylate dehydrogenase: putA (GUY17_03115), putA (GUY17_10500).
(2) (S)-1-Pyrroline-5-carboxylate <=> L-Glutamate 5-semialdehyde. L-Glutamate 5-semialdehyde <=> (S)-1-Pyrroline-5-carboxylate + H2O (R03314). Non-enzymatic.
(3) L-Glutamate 5-semialdehyde => L-Glutamate. L-Glutamate 5-semialdehyde + NADP+ + H2O <=> L-Glutamate + NADPH + H+ (R13148, EC 1.2.1.88). Catalysed by RHH-type transcriptional regulator, proline utilization regulon repressor / proline dehydrogenase / delta 1-pyrroline-5-carboxylate dehydrogenase: putA.

## Arginine succinyltransferase pathway, arginine => glutamate (module M00879, partly present)
(1) L-Arginine => N2-Succinyl-L-arginine. Succinyl-CoA + L-Arginine <=> CoA + N2-Succinyl-L-arginine (R00832, EC 2.3.1.109). Catalysed by arginine N-succinyltransferase: astA (GUY17_17570).
(2) N2-Succinyl-L-arginine => N2-Succinyl-L-ornithine. N2-Succinyl-L-arginine + 2 H2O <=> N2-Succinyl-L-ornithine + CO2 + 2 Ammonia (R04189, EC 3.5.3.23). Catalysed by succinylarginine dihydrolase: astB (GUY17_07680).
(3) N2-Succinyl-L-ornithine => N-Succinyl-L-glutamate 5-semialdehyde. Reaction R04217. No gene is listed for this step.
(4) N-Succinyl-L-glutamate 5-semialdehyde => N-Succinyl-L-glutamate. N-Succinyl-L-glutamate 5-semialdehyde + NAD+ + H2O <=> N-Succinyl-L-glutamate + NADH + H+ (R05049, EC 1.2.1.71). Catalysed by succinylglutamic semialdehyde dehydrogenase: astD (GUY17_17565).
(5) N-Succinyl-L-glutamate => L-Glutamate. N-Succinyl-L-glutamate + H2O <=> L-Glutamate + Succinate (R00411, EC 3.5.1.96). Catalysed by succinylglutamate desuccinylase: astE (GUY17_10135).

## Polyamine biosynthesis, arginine => agmatine => putrescine => spermidine (module M00133, partly present)
(1) L-Arginine => Agmatine. L-Arginine <=> Agmatine + CO2 (R00566, EC 4.1.1.19). Catalysed by arginine decarboxylase: speA (GUY17_08875).
(2) Agmatine => Putrescine. Reaction R01157. No gene is listed for this step.
(3) New starting compound: S-Adenosyl-L-methionine => S-Adenosylmethioninamine. S-Adenosyl-L-methionine + H+ <=> S-Adenosylmethioninamine + CO2 (R00178, EC 4.1.1.50). Catalysed by S-adenosylmethionine decarboxylase: GUY17_08880.
(4) S-Adenosylmethioninamine + Putrescine => Spermidine. S-Adenosylmethioninamine + Putrescine <=> 5'-Methylthioadenosine + Spermidine (R01920, EC 2.5.1.16). Catalysed by spermidine synthase: GUY17_17400.

## GABA biosynthesis, prokaryotes, putrescine => GABA (module M00136, partly present)
(1) Putrescine => gamma-L-Glutamylputrescine. Reaction R07414. No gene is listed for this step.
(2) gamma-L-Glutamylputrescine => gamma-Glutamyl-gamma-aminobutyraldehyde. gamma-L-Glutamylputrescine + H2O + Oxygen <=> gamma-Glutamyl-gamma-aminobutyraldehyde + Ammonia + Hydrogen peroxide (R07415, EC 1.4.3.-). Catalysed by gamma-glutamylputrescine oxidase: GUY17_16060, GUY17_16105.
(3) gamma-Glutamyl-gamma-aminobutyraldehyde => 4-(L-gamma-Glutamylamino)butanoate. gamma-Glutamyl-gamma-aminobutyraldehyde + NAD+ + H2O <=> 4-(L-gamma-Glutamylamino)butanoate + NADH + H+ (R07417, EC 1.2.1.99). Catalysed by 4-(gamma-glutamylamino)butanal dehydrogenase: GUY17_16130. Alternatively: gamma-Glutamyl-gamma-aminobutyraldehyde + NADP+ + H2O <=> 4-(L-gamma-Glutamylamino)butanoate + NADPH + H+ (R07418, EC 1.2.1.99). Catalysed by 4-(gamma-glutamylamino)butanal dehydrogenase: GUY17_16130.
(4) 4-(L-gamma-Glutamylamino)butanoate => 4-Aminobutanoate. Reaction R07419. No gene is listed for this step.

## Further reactions
  (S)-1-Pyrroline-5-carboxylate <=> L-Proline. L-Proline + NAD+ <=> (S)-1-Pyrroline-5-carboxylate + NADH + H+ (R01248, EC 1.5.1.2). Catalysed by pyrroline-5-carboxylate reductase: GUY17_04165, GUY17_15345.
  L-Ornithine => Putrescine. L-Ornithine <=> Putrescine + CO2 (R00670, EC 4.1.1.17). Catalysed by ornithine decarboxylase: GUY17_18105.
  4-Guanidinobutanamide => 4-Guanidinobutanoate. 4-Guanidinobutanamide + H2O <=> 4-Guanidinobutanoate + Ammonia (R03180, EC 3.5.1.4). Catalysed by amidase: GUY17_04700.
  Agmatine => N-Carbamoylputrescine. Agmatine + H2O <=> N-Carbamoylputrescine + Ammonia (R01416, EC 3.5.3.12). Catalysed by agmatine deiminase: aguA (GUY17_04695).
  Putrescine => 4-Aminobutyraldehyde. Putrescine + Pyruvate <=> 4-Aminobutyraldehyde + L-Alanine (R08714, EC 2.6.1.113). Catalysed by putrescine---pyruvate transaminase: GUY17_16085.
  N-Methylhydantoin <=> N-Carbamoylsarcosine. ATP + N-Methylhydantoin + 2 H2O <=> ADP + Orthophosphate + N-Carbamoylsarcosine (R03187, EC 3.5.2.14). Catalysed by N-methylhydantoinase A: GUY17_03620; N-methylhydantoinase B: GUY17_03615.
  L-Glutamate 5-semialdehyde => L-Glutamate. L-Glutamate 5-semialdehyde + NAD+ + H2O <=> L-Glutamate + NADH + H+ (R00245, EC 1.2.1.88). Catalysed by RHH-type transcriptional regulator, proline utilization regulon repressor / proline dehydrogenase / delta 1-pyrroline-5-carboxylate dehydrogenase: putA.
  (S)-1-Pyrroline-5-carboxylate => L-Glutamate. (S)-1-Pyrroline-5-carboxylate + NAD+ + 2 H2O <=> L-Glutamate + NADH + H+ (R00707, EC 1.2.1.88). Catalysed by RHH-type transcriptional regulator, proline utilization regulon repressor / proline dehydrogenase / delta 1-pyrroline-5-carboxylate dehydrogenase: putA.
  L-1-Pyrroline-3-hydroxy-5-carboxylate => Hydroxyproline. Hydroxyproline + NAD+ <=> L-1-Pyrroline-3-hydroxy-5-carboxylate + NADH + H+ (R03291, EC 1.5.1.2). Catalysed by pyrroline-5-carboxylate reductase: GUY17_04165, GUY17_15345.
  L-1-Pyrroline-3-hydroxy-5-carboxylate => Hydroxyproline. Hydroxyproline + NADP+ <=> L-1-Pyrroline-3-hydroxy-5-carboxylate + NADPH + H+ (R03293, EC 1.5.1.2). Catalysed by pyrroline-5-carboxylate reductase: GUY17_04165, GUY17_15345.
  L-4-Hydroxyglutamate semialdehyde => L-erythro-4-Hydroxyglutamate. L-erythro-4-Hydroxyglutamate + NADH + H+ <=> L-4-Hydroxyglutamate semialdehyde + NAD+ + H2O (R05051, EC 1.2.1.88). Catalysed by RHH-type transcriptional regulator, proline utilization regulon repressor / proline dehydrogenase / delta 1-pyrroline-5-carboxylate dehydrogenase: putA.
  L-erythro-4-Hydroxyglutamate => (4R)-4-Hydroxy-2-oxoglutarate. L-erythro-4-Hydroxyglutamate + 2-Oxoglutarate <=> (4R)-4-Hydroxy-2-oxoglutarate + L-Glutamate (R05052, EC 2.6.1.1). Catalysed by aspartate aminotransferase: GUY17_11325.
  L-1-Pyrroline-3-hydroxy-5-carboxylate => L-erythro-4-Hydroxyglutamate. L-1-Pyrroline-3-hydroxy-5-carboxylate + NAD+ + 2 H2O <=> L-erythro-4-Hydroxyglutamate + NADH + H+ (R04444, EC 1.2.1.88). Catalysed by RHH-type transcriptional regulator, proline utilization regulon repressor / proline dehydrogenase / delta 1-pyrroline-5-carboxylate dehydrogenase: putA.
  L-1-Pyrroline-3-hydroxy-5-carboxylate => L-erythro-4-Hydroxyglutamate. L-1-Pyrroline-3-hydroxy-5-carboxylate + NADP+ + 2 H2O <=> L-erythro-4-Hydroxyglutamate + NADPH + H+ (R04445, EC 1.2.1.88). Catalysed by RHH-type transcriptional regulator, proline utilization regulon repressor / proline dehydrogenase / delta 1-pyrroline-5-carboxylate dehydrogenase: putA.
  L-Ornithine <=> L-Proline. L-Ornithine <=> L-Proline + Ammonia (R00671, EC 4.3.1.12). Catalysed by ornithine cyclodeaminase: GUY17_09675.

## Modules complete in this genome
  Proline biosynthesis, glutamate => proline (M00015)
  Proline degradation, proline => glutamate (M00970)
